One subsystem of Path2Models BMID000000140541, a genome-scale metabolic model of Baumannia cicadellinicola subsp. Homalodisca coagulata: 1 reaction and 1 gene.
The model assigns no subsystems; reactions are grouped by the KEGG pathway of their KEGG reaction, so a group may be only a fragment of its pathway. Arrows are two-way because the pipeline did not curate directions.

1. FMNH2:NAD+ oxidoreductase, EC 1.5.1.-, 1.5.1.29, 1.5.1.39, 1.5.1.41, 1.5.1.42
   2 H(+) + NADH(2-) + flavin mononucleotide <=> FMNH2 + NAD(+)  (intracellular)
   Genes: BCI_0060
   KEGG R05705

Subsystem: Biosynthesis of type II polyketide products